2702.499 (emmamglass/bacterialvaginosis_interactions): Valine, leucine and isoleucine biosynthesis
Organism: Gardnerella vaginalis
3 reactions and 3 genes.
The model file names no subsystems; reactions are grouped by the subsystem or pathway that their identifiers have in BiGG, VMH, KEGG or MetaCyc, so a group may be only a fragment of its pathway.
The model names genes by KEGG entries, such as gvg:HMPREF0421_20226. These are probably homologs, not this organism's own genes.

reaction | equation | compartment | EC | gene rule | PMID
rxn29946_c: Valine--Pyruvate Aminotransferase | Pyruvate + L-Valine <=> L-Alanine + 3-Methyl-2-oxobutanoate | cytosol | 2.6.1.66 | gvg:HMPREF0421_20226 or gvg:HMPREF0421_20798 | -
rxn27667_c: Acetolactate Synthase | Pyruvate + H+ + 2-Oxobutyrate <=> CO2 + 2-Aceto-2-hydroxybutanoate | cytosol | 2.2.1.6 | gvh:HMPREF9231_0674 | -
rxn30334_c: (S)-2-acetolactate pyruvate-lyase (carboxylating) | 2 Pyruvate + H+ => CO2 + (2S)-2-hydroxy-2-methyl-3-oxobutanoate | cytosol | 2.2.1.6, 4.1.3.18 | gvh:HMPREF9231_0674 | -

Genes: gvg:HMPREF0421_20226, gvg:HMPREF0421_20798, gvh:HMPREF9231_0674